Propanoate Metabolism (SMP0459117)

Organism: Fusobacterium nucleatum subsp. animalis 3_1_33
Category: Metabolite Pathway / Metabolic
Propagated by homology from SMP0000957

Description
Starting from L-threonine, this compound is deaminated through a threonine deaminase resulting in a hydrogen ion, a water molecule and a (2z)-2-aminobut-2-enoate. The latter compound then isomerizes to a 2-iminobutanoate, This compound then reacts spontaneously with hydrogen ion and a water molecule resulting in a ammonium and a 2-Ketobutyric acid. The latter compound interacts with CoA through a pyruvate formate-lyase / 2-ketobutyrate formate-lyase resulting in a formic acid and a propionyl-CoA. Propionyl-CoA can then be processed either into a 2-methylcitric acid or into a propanoyl phosphate. Propionyl-CoA interacts with oxalacetic acid and a water molecule through a 2-methylcitrate synthase resulting in a hydrogen ion, a CoA and a 2-Methylcitric acid.The latter compound is dehydrated through a 2-methylcitrate dehydratase resulting in a water molecule and cis-2-methylaconitate. The latter compound is then dehydrated by a bifunctional aconitate hydratase 2 and 2-methylisocitrate dehydratase resulting in a water molecule and methylisocitric acid. The latter compound is then processed by 2-methylisocitrate lyase resulting in a release of succinic acid and pyruvic acid. Succinic acid can then interact with a propionyl-CoA through a propionyl-CoA:succinate CoA transferase resulting in a propionic acid and a succinyl CoA. Succinyl-CoA is then isomerized through a methylmalonyl-CoA mutase resulting in a methylmalonyl-CoA. This compound is then decarboxylated through a methylmalonyl-CoA decarboxylase resulting in a release of Carbon dioxide and Propionyl-CoA. Propionyl-CoA interacts with a phosphate through a phosphate acetyltransferase / phosphate propionyltransferase resulting in a CoA and a propanoyl phosphate. Propionyl-CoA can react with a phosphate through a phosphate acetyltransferase / phosphate propionyltransferase resulting in a CoA and a propanoyl phosphate. The latter compound is then dephosphorylated through a ADP driven acetate kinase/propionate kinase protein complex resulting in an ATP and Propionic acid. Propionic acid can be processed by a reaction with CoA through a ATP-driven propionyl-CoA synthetase resulting in a pyrophosphate, an AMP and a propionyl-CoA.